Glycerophospholipid metabolism in Homo sapiens (part 1 of 2)
Subsystem of ecModel_batch (SysBioChalmers/EnzymeConstrained_humanModels), a genome-scale metabolic model of Homo sapiens. It holds 286 reactions and 73 genes.

1. HMR_7597
   alkyl-glycerone-3-phosphate + fatty acid-LD-TG2 pool => 2-acyl-1-alkyl-sn-glycero-3-phosphate + H2O  (cytosol)

2. HMR_7601, EC 1.14.99.19
   1-alkyl-2-acylglycerophosphoethanolamine + H+ + NADPH + O2 => 2 H2O + NADP+ + O-1-alk-1-enyl-2-acyl-sn-glycero-3-phosphoethanolamine  (cytosol)

3. (arm) (arm_HMR_0448)
   ATP + glycerol => pmet_HMR_0448  (mitochondria)
   Genes: GK5 or GK

4. (No1) (HMR_0448No1)
   pmet_HMR_0448 [mitochondria] + 1.6633e-07 prot_Q6ZS86 [extracellular] => ADP [mitochondria] + H+ [mitochondria] + sn-glycerol-3-phosphate [mitochondria]
   Genes: GK5

5. (arm) (arm_HMR_0579)
   acyl-CoA-CL pool + sn-glycerol-3-phosphate => pmet_HMR_0579  (mitochondria)
   Genes: GPAM or GPAT3 or GPAT4 or GPAT2

6. (No1) (HMR_0579No1)
   0.0030259 prot_Q9HCL2 [extracellular] + pmet_HMR_0579 [mitochondria] => 1-acylglycerol-3P-CL pool [mitochondria] + CoA [mitochondria]
   Genes: GPAM

7. (arm) (arm_HMR_0580)
   1-acylglycerol-3P-CL pool + acyl-CoA-CL pool => pmet_HMR_0580  (mitochondria)
   Genes: ABHD5 or AGPAT5 or AGPAT3 or AGPAT2 or MBOAT1 or LCLAT1 or AGPAT1

8. (No1) (HMR_0580No1)
   1.4172e-07 prot_Q8WTS1 [extracellular] + pmet_HMR_0580 [mitochondria] => CoA [mitochondria] + phosphatidate-CL pool [mitochondria]
   Genes: ABHD5

9. (arm) (arm_HMR_0581)
   CTP + H+ + phosphatidate-CL pool => pmet_HMR_0581  (mitochondria)
   Genes: CDS2 or CDS1

10. (No1) (HMR_0581No1)
   pmet_HMR_0581 [mitochondria] + 3.1141e-05 prot_O95674 [extracellular] => CDP-diacylglycerol-CL pool [mitochondria] + PPi [mitochondria]
   Genes: CDS2

11. (No1) (HMR_0582No1)
   CDP-diacylglycerol-CL pool [mitochondria] + sn-glycerol-3-phosphate [mitochondria] + 2.3148e-05 prot_Q32NB8 [extracellular] => CMP [mitochondria] + PGP-CL pool [mitochondria]
   Genes: PGS1

12. HMR_0584, EC 3.1.3.27
   H2O + PGP-CL pool => PG-CL pool + Pi  (mitochondria)

13. (No1) (HMR_0586No1)
   CDP-diacylglycerol-CL pool [mitochondria] + PG-CL pool [mitochondria] + 67.7507 prot_Q9UJA2 [extracellular] => CL pool [mitochondria] + CMP [mitochondria]
   Genes: CRLS1

14. (No2) (HMR_0581No2)
   pmet_HMR_0581 [mitochondria] + 3.1141e-05 prot_Q92903 [extracellular] => CDP-diacylglycerol-CL pool [mitochondria] + PPi [mitochondria]
   Genes: CDS1

15. (No2) (HMR_0580No2)
   1.4172e-07 prot_Q9NUQ2 [extracellular] + pmet_HMR_0580 [mitochondria] => CoA [mitochondria] + phosphatidate-CL pool [mitochondria]
   Genes: AGPAT5

16. (No3) (HMR_0580No3)
   1.4172e-07 prot_Q9NRZ7 [extracellular] + pmet_HMR_0580 [mitochondria] => CoA [mitochondria] + phosphatidate-CL pool [mitochondria]
   Genes: AGPAT3

17. (No4) (HMR_0580No4)
   1.4172e-07 prot_O15120 [extracellular] + pmet_HMR_0580 [mitochondria] => CoA [mitochondria] + phosphatidate-CL pool [mitochondria]
   Genes: AGPAT2

18. (No5) (HMR_0580No5)
   1.4172e-07 prot_Q6ZNC8 [extracellular] + pmet_HMR_0580 [mitochondria] => CoA [mitochondria] + phosphatidate-CL pool [mitochondria]
   Genes: MBOAT1

19. (No6) (HMR_0580No6)
   1.4172e-07 prot_Q6UWP7 [extracellular] + pmet_HMR_0580 [mitochondria] => CoA [mitochondria] + phosphatidate-CL pool [mitochondria]
   Genes: LCLAT1

20. (No7) (HMR_0580No7)
   1.4172e-07 prot_Q99943 [extracellular] + pmet_HMR_0580 [mitochondria] => CoA [mitochondria] + phosphatidate-CL pool [mitochondria]
   Genes: AGPAT1

21. (No2) (HMR_0579No2)
   0.0030259 prot_Q53EU6 [extracellular] + pmet_HMR_0579 [mitochondria] => 1-acylglycerol-3P-CL pool [mitochondria] + CoA [mitochondria]
   Genes: GPAT3

22. (No3) (HMR_0579No3)
   0.0030259 prot_Q86UL3 [extracellular] + pmet_HMR_0579 [mitochondria] => 1-acylglycerol-3P-CL pool [mitochondria] + CoA [mitochondria]
   Genes: GPAT4

23. (No4) (HMR_0579No4)
   0.0030259 prot_Q6NUI2 [extracellular] + pmet_HMR_0579 [mitochondria] => 1-acylglycerol-3P-CL pool [mitochondria] + CoA [mitochondria]
   Genes: GPAT2

24. (No2) (HMR_0448No2)
   pmet_HMR_0448 [mitochondria] + 1.6633e-07 prot_P32189 [extracellular] => ADP [mitochondria] + H+ [mitochondria] + sn-glycerol-3-phosphate [mitochondria]
   Genes: GK

25. (arm) (arm_HMR_0450)
   ATP + glycerol => pmet_HMR_0450  (cytosol)
   Genes: GK5 or GK

26. (No1) (HMR_0450No1)
   1.6633e-07 prot_Q6ZS86 [extracellular] + pmet_HMR_0450 [cytosol] => ADP [cytosol] + H+ [cytosol] + sn-glycerol-3-phosphate [cytosol]
   Genes: GK5

27. (No1) (HMR_0483No1)
   sn-glycerol-3-phosphate [cytosol] + ubiquinone [mitochondria] + 8.3417e-06 prot_P43304 [extracellular] => DHAP [cytosol] + ubiquinol [mitochondria]
   Genes: GPD2

28. (No1) (HMR_0478No1)
   DHAP [cytosol] + H+ [cytosol] + NADPH [cytosol] + 1.1574e-06 prot_P21695 [extracellular] => NADP+ [cytosol] + sn-glycerol-3-phosphate [cytosol]
   Genes: GPD1

29. (No1) (HMR_0482No1)
   FAD [cytosol] + sn-glycerol-3-phosphate [cytosol] + 8.3417e-06 prot_P43304 [extracellular] => DHAP [cytosol] + FADH2 [cytosol]
   Genes: GPD2

30. (arm) (arm_HMR_0479)
   DHAP + H+ + NADH => pmet_HMR_0479  (cytosol)
   Genes: GPD1L or GPD1

31. (No1) (HMR_0479No1)
   pmet_HMR_0479 [cytosol] + 1.1574e-06 prot_Q8N335 [extracellular] => NAD+ [cytosol] + sn-glycerol-3-phosphate [cytosol]
   Genes: GPD1L

32. Phosphatidyl-CMP: Glycerophosphate Phosphatidyltransferase (No1) (PGPPTNo1)
   CDP-diacylglycerol-LD-PI pool [cytosol] + sn-glycerol-3-phosphate [cytosol] + 2.3148e-05 prot_Q32NB8 [extracellular] => CMP [cytosol] + H+ [cytosol] + PGP-CL pool [cytosol]
   Genes: PGS1

33. Phosphatidylglycerol Phosphate Phosphatase (Homo Sapiens) (No1) (PGPP_hsNo1)
   H2O [cytosol] + PGP-CL pool [cytosol] + 1.0767e-06 prot_Q8WUK0 [extracellular] => Pi [cytosol] + PG-CL pool [cytosol]
   Genes: PTPMT1

34. Cardiolipin Synthase (Homo Sapiens) (No1) (CLS_hsNo1)
   CDP-diacylglycerol-LD-PI pool [cytosol] + PG-CL pool [cytosol] + 67.7507 prot_Q9UJA2 [extracellular] => CL pool [cytosol] + CMP [cytosol] + H+ [cytosol]
   Genes: CRLS1

35. (No2) (HMR_0479No2)
   1.1574e-06 prot_P21695 [extracellular] + pmet_HMR_0479 [cytosol] => NAD+ [cytosol] + sn-glycerol-3-phosphate [cytosol]
   Genes: GPD1

36. (No2) (HMR_0450No2)
   1.6633e-07 prot_P32189 [extracellular] + pmet_HMR_0450 [cytosol] => ADP [cytosol] + H+ [cytosol] + sn-glycerol-3-phosphate [cytosol]
   Genes: GK

37. (arm) (arm_HMR_0481)
   DHAP + H+ + NADH => pmet_HMR_0481  (peroxisome)
   Genes: GPD1L or GPD1

38. (No1) (HMR_0481No1)
   1.1574e-06 prot_Q8N335 [extracellular] + pmet_HMR_0481 [peroxisome] => NAD+ [peroxisome] + sn-glycerol-3-phosphate [peroxisome]
   Genes: GPD1L

39. (No2) (HMR_0481No2)
   1.1574e-06 prot_P21695 [extracellular] + pmet_HMR_0481 [peroxisome] => NAD+ [peroxisome] + sn-glycerol-3-phosphate [peroxisome]
   Genes: GPD1

40. (arm) (arm_HMR_0589)
   1-acylglycerol-3P-LD-PC pool + acyl-CoA-LD-PC pool => pmet_HMR_0589  (cytosol)
   Genes: ABHD5 or AGPAT5 or AGPAT3 or AGPAT2 or MBOAT1 or LCLAT1 or AGPAT1

41. (No1) (HMR_0589No1)
   1.4172e-07 prot_Q8WTS1 [extracellular] + pmet_HMR_0589 [cytosol] => CoA [cytosol] + phosphatidate-LD-PC pool [cytosol]
   Genes: ABHD5

42. (arm) (arm_HMR_0597)
   H2O + phosphatidate-LD-PC pool => pmet_HMR_0597  (cytosol)
   Genes: LPIN2 or PLPPR2 or LPIN1 or PLPP2 or PLPP5 or PLPP3

43. (No1) (HMR_0597No1)
   7.8468e-07 prot_Q92539 [extracellular] + pmet_HMR_0597 [cytosol] => 1,2-diacylglycerol-LD-PC pool [cytosol] + Pi [cytosol]
   Genes: LPIN2

44. (arm) (arm_HMR_0625)
   1,2-diacylglycerol-LD-PC pool + CDP-choline + H+ => pmet_HMR_0625  (cytosol)
   Genes: CHPT1 or CEPT1

45. (No1) (HMR_0625No1)
   0.99562 prot_Q8WUD6 [extracellular] + pmet_HMR_0625 [cytosol] => CMP [cytosol] + PC-LD pool [cytosol]
   Genes: CHPT1

46. (No1) (HMR_0623No1)
   PC-LD pool [cytosol] + serine [cytosol] + 0.00033333 prot_P48651 [extracellular] => choline [cytosol] + PS-LD pool [cytosol]
   Genes: PTDSS1

47. (arm) (arm_HMR_0636)
   ATP + choline => pmet_HMR_0636  (cytosol)
   Genes: CHKB or CHKA

48. (No1) (HMR_0636No1)
   pmet_HMR_0636 [cytosol] + 3.6155e-06 prot_Q9Y259 [extracellular] => ADP [cytosol] + H+ [cytosol] + phosphocholine [cytosol]
   Genes: CHKB

49. (No1) (HMR_0638No1)
   CTP [cytosol] + H+ [cytosol] + phosphocholine [cytosol] + 8.3417e-06 prot_P49585 [extracellular] => CDP-choline [cytosol] + PPi [cytosol]
   Genes: PCYT1A

50. (arm) (arm_HMR_0468)
   1,2-diacylglycerol-bile-PC pool + CDP-choline + H+ => pmet_HMR_0468  (cytosol)
   Genes: CHPT1 or CEPT1

51. (No1) (HMR_0468No1)
   pmet_HMR_0468 [cytosol] + 0.99562 prot_Q8WUD6 [extracellular] => bile-PC pool [cytosol] + CMP [cytosol]
   Genes: CHPT1

52. (No2) (HMR_0468No2)
   0.0046975 prot_Q9Y6K0 [extracellular] + pmet_HMR_0468 [cytosol] => bile-PC pool [cytosol] + CMP [cytosol]
   Genes: CEPT1

53. (No2) (HMR_0636No2)
   pmet_HMR_0636 [cytosol] + 3.6155e-06 prot_P35790 [extracellular] => ADP [cytosol] + H+ [cytosol] + phosphocholine [cytosol]
   Genes: CHKA

54. (No1) (HMR_0627No1)
   H+ [cytosol] + PS-LD pool [cytosol] + 0.0052083 prot_Q9UG56 [extracellular] => CO2 [cytosol] + PE-LD pool [cytosol]
   Genes: PISD

55. (No1) (HMR_0622No1)
   PE-LD pool [cytosol] + serine [cytosol] + 0.00033333 prot_Q9BVG9 [extracellular] => ethanolamine [cytosol] + PS-LD pool [cytosol]
   Genes: PTDSS2

56. (arm) (arm_HMR_0648)
   ATP + ethanolamine => pmet_HMR_0648  (cytosol)
   Genes: CHKB or CHKA or ETNK1

57. (No1) (HMR_0648No1)
   5.1071e-06 prot_Q9Y259 [extracellular] + pmet_HMR_0648 [cytosol] => ADP [cytosol] + ethanolamine-phosphate [cytosol] + H+ [cytosol]
   Genes: CHKB

58. (No1) (HMR_0651No1)
   CTP [cytosol] + ethanolamine-phosphate [cytosol] + H+ [cytosol] + 0.0011111 prot_Q99447 [extracellular] => CDP-ethanolamine [cytosol] + PPi [cytosol]
   Genes: PCYT2

59. (arm) (arm_HMR_0614)
   1,2-diacylglycerol-LD-PE pool + CDP-ethanolamine => pmet_HMR_0614  (cytosol)
   Genes: CEPT1 or SELENOI

60. (No1) (HMR_0614No1)
   0.0046975 prot_Q9Y6K0 [extracellular] + pmet_HMR_0614 [cytosol] => CMP [cytosol] + PE-LD pool [cytosol]
   Genes: CEPT1

61. (arm) (arm_HMR_0642)
   H2O + PE-LD pool => pmet_HMR_0642  (cytosol)
   Genes: PLD3 or PLD2 or PLD4

62. (No1) (HMR_0642No1)
   0.00029869 prot_Q8IV08 [extracellular] + pmet_HMR_0642 [cytosol] => ethanolamine [cytosol] + phosphatidate-LD-PE pool [cytosol]
   Genes: PLD3

63. (arm) (arm_HMR_0598)
   H2O + phosphatidate-LD-PE pool => pmet_HMR_0598  (cytosol)
   Genes: LPIN2 or PLPPR2 or LPIN1 or PLPP2 or PLPP5 or PLPP3

64. (No1) (HMR_0598No1)
   7.8468e-07 prot_Q92539 [extracellular] + pmet_HMR_0598 [cytosol] => 1,2-diacylglycerol-LD-PE pool [cytosol] + Pi [cytosol]
   Genes: LPIN2

65. (No2) (HMR_0598No2)
   7.8468e-07 prot_Q96GM1 [extracellular] + pmet_HMR_0598 [cytosol] => 1,2-diacylglycerol-LD-PE pool [cytosol] + Pi [cytosol]
   Genes: PLPPR2

66. (No3) (HMR_0598No3)
   7.8468e-07 prot_Q14693 [extracellular] + pmet_HMR_0598 [cytosol] => 1,2-diacylglycerol-LD-PE pool [cytosol] + Pi [cytosol]
   Genes: LPIN1

67. (No4) (HMR_0598No4)
   7.8468e-07 prot_O43688 [extracellular] + pmet_HMR_0598 [cytosol] => 1,2-diacylglycerol-LD-PE pool [cytosol] + Pi [cytosol]
   Genes: PLPP2

68. (No5) (HMR_0598No5)
   7.8468e-07 prot_Q8NEB5 [extracellular] + pmet_HMR_0598 [cytosol] => 1,2-diacylglycerol-LD-PE pool [cytosol] + Pi [cytosol]
   Genes: PLPP5

69. (No6) (HMR_0598No6)
   7.8468e-07 prot_O14495 [extracellular] + pmet_HMR_0598 [cytosol] => 1,2-diacylglycerol-LD-PE pool [cytosol] + Pi [cytosol]
   Genes: PLPP3

70. (No2) (HMR_0642No2)
   0.00029869 prot_O14939 [extracellular] + pmet_HMR_0642 [cytosol] => ethanolamine [cytosol] + phosphatidate-LD-PE pool [cytosol]
   Genes: PLD2

71. (No3) (HMR_0642No3)
   0.00029869 prot_Q96BZ4 [extracellular] + pmet_HMR_0642 [cytosol] => ethanolamine [cytosol] + phosphatidate-LD-PE pool [cytosol]
   Genes: PLD4

72. (arm) (arm_HMR_0643)
   H2O + PE-LD pool => pmet_HMR_0643  (cytosol)
   Genes: PLA2G4A or PLA2G12A or PLA2G4D or JMJD7-PLA2G4B or PLAAT3 or PLA2G6 or PLA2G4B

73. (No1) (HMR_0643No1)
   1.3275e-08 prot_P47712 [extracellular] + pmet_HMR_0643 [cytosol] => 1-acyl-PE pool [cytosol] + fatty acid-LD-PE pool [cytosol]
   Genes: PLA2G4A

74. (arm) (arm_HMR_0644)
   1-acyl-PE pool + acyl-CoA-LD-PE pool => pmet_HMR_0644  (cytosol)
   Genes: LPCAT2 or LPCAT3 or LPCAT1 or LPCAT4

75. (No1) (HMR_0644No1)
   0.00038389 prot_Q7L5N7 [extracellular] + pmet_HMR_0644 [cytosol] => CoA [cytosol] + PE-LD pool [cytosol]
   Genes: LPCAT2

76. (No1) (HMR_0653No1)
   PE-LD pool [cytosol] + SAM [cytosol] + 9.7012e-06 prot_Q9UBM1 [extracellular] => PE-NME-LD pool [cytosol] + SAH [cytosol]
   Genes: PEMT

77. (No1) (HMR_0654No1)
   PE-NME-LD pool [cytosol] + SAM [cytosol] + 9.7012e-06 prot_Q9UBM1 [extracellular] => H+ [cytosol] + PPE-NME2-LD pool [cytosol] + SAH [cytosol]
   Genes: PEMT

78. (No1) (HMR_0657No1)
   H+ [cytosol] + PPE-NME2-LD pool [cytosol] + SAM [cytosol] + 9.7012e-06 prot_Q9UBM1 [extracellular] => PC-LD pool [cytosol] + SAH [cytosol]
   Genes: PEMT

79. (arm) (arm_HMR_0629)
   H2O + PC-LD pool => pmet_HMR_0629  (cytosol)
   Genes: PLD3 or PLD2 or PLD4 or PLD6

80. (No1) (HMR_0629No1)
   pmet_HMR_0629 [cytosol] + 0.00029869 prot_Q8IV08 [extracellular] => choline [cytosol] + phosphatidate-LD-PC pool [cytosol]
   Genes: PLD3

81. (No2) (HMR_0629No2)
   pmet_HMR_0629 [cytosol] + 0.00029869 prot_O14939 [extracellular] => choline [cytosol] + phosphatidate-LD-PC pool [cytosol]
   Genes: PLD2

82. (No3) (HMR_0629No3)
   pmet_HMR_0629 [cytosol] + 0.00029869 prot_Q96BZ4 [extracellular] => choline [cytosol] + phosphatidate-LD-PC pool [cytosol]
   Genes: PLD4

83. (No4) (HMR_0629No4)
   pmet_HMR_0629 [cytosol] + 2.2011e-08 prot_Q8N2A8 [extracellular] => choline [cytosol] + phosphatidate-LD-PC pool [cytosol]
   Genes: PLD6

84. (arm) (arm_HMR_0630)
   H2O + PC-LD pool => pmet_HMR_0630  (cytosol)
   Genes: PLA2G4A or PLA2G12A or PLA2G4D or JMJD7-PLA2G4B or PLAAT3 or PLA2G6 or PLA2G4B

85. (No1) (HMR_0630No1)
   1.3275e-08 prot_P47712 [extracellular] + pmet_HMR_0630 [cytosol] => 2-lysolecithin pool [cytosol] + fatty acid-LD-PC pool [cytosol]
   Genes: PLA2G4A

86. (arm) (arm_HMR_0632)
   2-lysolecithin pool + acyl-CoA-LD-PC pool => pmet_HMR_0632  (cytosol)
   Genes: LPCAT2 or LPCAT3 or LPCAT1 or LPCAT4

87. (No1) (HMR_0632No1)
   0.00038389 prot_Q7L5N7 [extracellular] + pmet_HMR_0632 [cytosol] => CoA [cytosol] + PC-LD pool [cytosol]
   Genes: LPCAT2

88. (No1) (HMR_0634No1)
   cholesterol [cytosol] + PC-LD pool [cytosol] + 3.3102e-06 prot_P04180 [extracellular] => 2-lysolecithin pool [cytosol] + cholesterol-ester pool [cytosol]
   Genes: LCAT

89. (arm) (arm_HMR_0633)
   2-lysolecithin pool + H2O => pmet_HMR_0633  (cytosol)
   Genes: LYPLA2 or PNPLA6 or PLA2G15 or PLA2G4A or LYPLA1 or PNPLA7 or PNPLA8 or CLCF1

90. (No1) (HMR_0633No1)
   pmet_HMR_0633 [cytosol] + 1.5964e-07 prot_O95372 [extracellular] => fatty acid-LD-PC pool [cytosol] + sn-glycerol-3-PC [cytosol]
   Genes: LYPLA2

91. (No1) (HMR_0635No1)
   H2O [cytosol] + sn-glycerol-3-PC [cytosol] + 1.2626e-06 prot_Q9NPB8 [extracellular] => choline [cytosol] + H+ [cytosol] + sn-glycerol-3-phosphate [cytosol]
   Genes: GPCPD1

92. Glycerophosphocholine Phosphodiesterase (No1) (GPDDACHOLNo1)
   H2O [cytosol] + sn-glycerol-3-PC [cytosol] + 1.2626e-06 prot_Q9NPB8 [extracellular] => choline [cytosol] + H+ [cytosol] + Glycerol 2-Phosphate [cytosol]
   Genes: GPCPD1

93. (No2) (HMR_0633No2)
   pmet_HMR_0633 [cytosol] + 4.6962e-06 prot_Q8IY17 [extracellular] => fatty acid-LD-PC pool [cytosol] + sn-glycerol-3-PC [cytosol]
   Genes: PNPLA6

94. (No3) (HMR_0633No3)
   1.4172e-07 prot_Q8NCC3 [extracellular] + pmet_HMR_0633 [cytosol] => fatty acid-LD-PC pool [cytosol] + sn-glycerol-3-PC [cytosol]
   Genes: PLA2G15

95. (No4) (HMR_0633No4)
   1.3275e-08 prot_P47712 [extracellular] + pmet_HMR_0633 [cytosol] => fatty acid-LD-PC pool [cytosol] + sn-glycerol-3-PC [cytosol]
   Genes: PLA2G4A

96. (No5) (HMR_0633No5)
   pmet_HMR_0633 [cytosol] + 1.5964e-07 prot_O75608 [extracellular] => fatty acid-LD-PC pool [cytosol] + sn-glycerol-3-PC [cytosol]
   Genes: LYPLA1

97. (No6) (HMR_0633No6)
   pmet_HMR_0633 [cytosol] + 4.2735e-08 prot_Q6ZV29 [extracellular] => fatty acid-LD-PC pool [cytosol] + sn-glycerol-3-PC [cytosol]
   Genes: PNPLA7

98. (No7) (HMR_0633No7)
   pmet_HMR_0633 [cytosol] + 4.6962e-06 prot_Q9NP80 [extracellular] => fatty acid-LD-PC pool [cytosol] + sn-glycerol-3-PC [cytosol]
   Genes: PNPLA8

99. (No8) (HMR_0633No8)
   pmet_HMR_0633 [cytosol] + 1.3275e-08 prot_Q9UBD9 [extracellular] => fatty acid-LD-PC pool [cytosol] + sn-glycerol-3-PC [cytosol]
   Genes: CLCF1

100. Lysophospholipase (No1) (LPASENo1)
   2-lysolecithin pool [cytosol] + H2O [cytosol] + 1.3275e-08 prot_P47712 [extracellular] => H+ [cytosol] + sn-glycerol-3-PC [cytosol] + R Total [cytosol]
   Genes: PLA2G4A

101. (No2) (HMR_0632No2)
   0.00038389 prot_Q6P1A2 [extracellular] + pmet_HMR_0632 [cytosol] => CoA [cytosol] + PC-LD pool [cytosol]
   Genes: LPCAT3

102. (No3) (HMR_0632No3)
   0.00038389 prot_Q8NF37 [extracellular] + pmet_HMR_0632 [cytosol] => CoA [cytosol] + PC-LD pool [cytosol]
   Genes: LPCAT1

103. (No4) (HMR_0632No4)
   0.00038389 prot_Q643R3 [extracellular] + pmet_HMR_0632 [cytosol] => CoA [cytosol] + PC-LD pool [cytosol]
   Genes: LPCAT4

104. (No2) (HMR_0630No2)
   1.3275e-08 prot_Q9BZM1 [extracellular] + pmet_HMR_0630 [cytosol] => 2-lysolecithin pool [cytosol] + fatty acid-LD-PC pool [cytosol]
   Genes: PLA2G12A

105. (No3) (HMR_0630No3)
   1.3275e-08 prot_Q86XP0 [extracellular] + pmet_HMR_0630 [cytosol] => 2-lysolecithin pool [cytosol] + fatty acid-LD-PC pool [cytosol]
   Genes: PLA2G4D

106. (No4) (HMR_0630No4)
   0.00025253 prot_P53816 [extracellular] + pmet_HMR_0630 [cytosol] => 2-lysolecithin pool [cytosol] + fatty acid-LD-PC pool [cytosol]
   Genes: PLAAT3

107. (No5) (HMR_0630No5)
   1.3275e-08 prot_O60733 [extracellular] + pmet_HMR_0630 [cytosol] => 2-lysolecithin pool [cytosol] + fatty acid-LD-PC pool [cytosol]
   Genes: PLA2G6

108. (No6) (HMR_0630No6)
   1.3275e-08 prot_P0C869 [extracellular] + pmet_HMR_0630 [cytosol] => 2-lysolecithin pool [cytosol] + fatty acid-LD-PC pool [cytosol]
   Genes: PLA2G4B

109. (No2) (HMR_0644No2)
   0.00038389 prot_Q6P1A2 [extracellular] + pmet_HMR_0644 [cytosol] => CoA [cytosol] + PE-LD pool [cytosol]
   Genes: LPCAT3

110. (No3) (HMR_0644No3)
   0.00038389 prot_Q8NF37 [extracellular] + pmet_HMR_0644 [cytosol] => CoA [cytosol] + PE-LD pool [cytosol]
   Genes: LPCAT1

111. (No4) (HMR_0644No4)
   0.00038389 prot_Q643R3 [extracellular] + pmet_HMR_0644 [cytosol] => CoA [cytosol] + PE-LD pool [cytosol]
   Genes: LPCAT4

112. (arm) (arm_HMR_0645)
   1-acyl-PE pool + H+ + H2O => pmet_HMR_0645  (cytosol)
   Genes: LYPLA2 or PNPLA6 or PLA2G15 or PLA2G4A or LYPLA1 or PNPLA7 or PNPLA8 or CLCF1

113. (No1) (HMR_0645No1)
   1.5964e-07 prot_O95372 [extracellular] + pmet_HMR_0645 [cytosol] => fatty acid-LD-PE pool [cytosol] + sn-glycerol-3-PE [cytosol]
   Genes: LYPLA2

114. (No1) (HMR_0646No1)
   H2O [cytosol] + sn-glycerol-3-PE [cytosol] + 1.2626e-06 prot_Q9NPB8 [extracellular] => ethanolamine [cytosol] + H+ [cytosol] + sn-glycerol-3-phosphate [cytosol]
   Genes: GPCPD1

115. (No2) (HMR_0645No2)
   4.6962e-06 prot_Q8IY17 [extracellular] + pmet_HMR_0645 [cytosol] => fatty acid-LD-PE pool [cytosol] + sn-glycerol-3-PE [cytosol]
   Genes: PNPLA6

116. (No3) (HMR_0645No3)
   1.4172e-07 prot_Q8NCC3 [extracellular] + pmet_HMR_0645 [cytosol] => fatty acid-LD-PE pool [cytosol] + sn-glycerol-3-PE [cytosol]
   Genes: PLA2G15

117. (No4) (HMR_0645No4)
   1.3275e-08 prot_P47712 [extracellular] + pmet_HMR_0645 [cytosol] => fatty acid-LD-PE pool [cytosol] + sn-glycerol-3-PE [cytosol]
   Genes: PLA2G4A

118. (No5) (HMR_0645No5)
   1.5964e-07 prot_O75608 [extracellular] + pmet_HMR_0645 [cytosol] => fatty acid-LD-PE pool [cytosol] + sn-glycerol-3-PE [cytosol]
   Genes: LYPLA1

119. (No6) (HMR_0645No6)
   4.2735e-08 prot_Q6ZV29 [extracellular] + pmet_HMR_0645 [cytosol] => fatty acid-LD-PE pool [cytosol] + sn-glycerol-3-PE [cytosol]
   Genes: PNPLA7

120. (No7) (HMR_0645No7)
   4.6962e-06 prot_Q9NP80 [extracellular] + pmet_HMR_0645 [cytosol] => fatty acid-LD-PE pool [cytosol] + sn-glycerol-3-PE [cytosol]
   Genes: PNPLA8

121. (No8) (HMR_0645No8)
   1.3275e-08 prot_Q9UBD9 [extracellular] + pmet_HMR_0645 [cytosol] => fatty acid-LD-PE pool [cytosol] + sn-glycerol-3-PE [cytosol]
   Genes: CLCF1

122. (No2) (HMR_0643No2)
   1.3275e-08 prot_Q9BZM1 [extracellular] + pmet_HMR_0643 [cytosol] => 1-acyl-PE pool [cytosol] + fatty acid-LD-PE pool [cytosol]
   Genes: PLA2G12A

123. (No3) (HMR_0643No3)
   1.3275e-08 prot_Q86XP0 [extracellular] + pmet_HMR_0643 [cytosol] => 1-acyl-PE pool [cytosol] + fatty acid-LD-PE pool [cytosol]
   Genes: PLA2G4D

124. (No4) (HMR_0643No4)
   0.00025253 prot_P53816 [extracellular] + pmet_HMR_0643 [cytosol] => 1-acyl-PE pool [cytosol] + fatty acid-LD-PE pool [cytosol]
   Genes: PLAAT3

125. (No5) (HMR_0643No5)
   1.3275e-08 prot_O60733 [extracellular] + pmet_HMR_0643 [cytosol] => 1-acyl-PE pool [cytosol] + fatty acid-LD-PE pool [cytosol]
   Genes: PLA2G6

126. (No6) (HMR_0643No6)
   1.3275e-08 prot_P0C869 [extracellular] + pmet_HMR_0643 [cytosol] => 1-acyl-PE pool [cytosol] + fatty acid-LD-PE pool [cytosol]
   Genes: PLA2G4B

127. (No2) (HMR_0614No2)
   0.0046975 prot_Q9C0D9 [extracellular] + pmet_HMR_0614 [cytosol] => CMP [cytosol] + PE-LD pool [cytosol]
   Genes: SELENOI

128. (arm) (arm_HMR_0615)
   1,2-diacylglycerol-LD-PS pool + CDP-ethanolamine => pmet_HMR_0615  (cytosol)
   Genes: CEPT1 or SELENOI

129. (No1) (HMR_0615No1)
   0.0046975 prot_Q9Y6K0 [extracellular] + pmet_HMR_0615 [cytosol] => CMP [cytosol] + H+ [cytosol] + PE-PS-LD pool [cytosol]
   Genes: CEPT1

130. (No1) (HMR_0616No1)
   CO2 [cytosol] + PE-PS-LD pool [cytosol] + 0.0052083 prot_Q9UG56 [extracellular] => PS-LD pool [cytosol]
   Genes: PISD

131. (arm) (arm_HMR_0660)
   H2O + PS-LD pool => pmet_HMR_0660  (cytosol)
   Genes: PLD3 or PLD2 or PLD4

132. (No1) (HMR_0660No1)
   0.00029869 prot_Q8IV08 [extracellular] + pmet_HMR_0660 [cytosol] => phosphatidate-LD-PS pool [cytosol] + serine [cytosol]
   Genes: PLD3

133. (arm) (arm_HMR_0599)
   H2O + phosphatidate-LD-PS pool => pmet_HMR_0599  (cytosol)
   Genes: LPIN2 or PLPPR2 or LPIN1 or PLPP2 or PLPP5 or PLPP3

134. (No1) (HMR_0599No1)
   7.8468e-07 prot_Q92539 [extracellular] + pmet_HMR_0599 [cytosol] => 1,2-diacylglycerol-LD-PS pool [cytosol] + Pi [cytosol]
   Genes: LPIN2

135. (No2) (HMR_0599No2)
   7.8468e-07 prot_Q96GM1 [extracellular] + pmet_HMR_0599 [cytosol] => 1,2-diacylglycerol-LD-PS pool [cytosol] + Pi [cytosol]
   Genes: PLPPR2

136. (No3) (HMR_0599No3)
   7.8468e-07 prot_Q14693 [extracellular] + pmet_HMR_0599 [cytosol] => 1,2-diacylglycerol-LD-PS pool [cytosol] + Pi [cytosol]
   Genes: LPIN1

137. (No4) (HMR_0599No4)
   7.8468e-07 prot_O43688 [extracellular] + pmet_HMR_0599 [cytosol] => 1,2-diacylglycerol-LD-PS pool [cytosol] + Pi [cytosol]
   Genes: PLPP2

138. (No5) (HMR_0599No5)
   7.8468e-07 prot_Q8NEB5 [extracellular] + pmet_HMR_0599 [cytosol] => 1,2-diacylglycerol-LD-PS pool [cytosol] + Pi [cytosol]
   Genes: PLPP5

139. (No6) (HMR_0599No6)
   7.8468e-07 prot_O14495 [extracellular] + pmet_HMR_0599 [cytosol] => 1,2-diacylglycerol-LD-PS pool [cytosol] + Pi [cytosol]
   Genes: PLPP3

140. (No2) (HMR_0660No2)
   0.00029869 prot_O14939 [extracellular] + pmet_HMR_0660 [cytosol] => phosphatidate-LD-PS pool [cytosol] + serine [cytosol]
   Genes: PLD2

141. (No3) (HMR_0660No3)
   0.00029869 prot_Q96BZ4 [extracellular] + pmet_HMR_0660 [cytosol] => phosphatidate-LD-PS pool [cytosol] + serine [cytosol]
   Genes: PLD4

142. (No2) (HMR_0615No2)
   0.0046975 prot_Q9C0D9 [extracellular] + pmet_HMR_0615 [cytosol] => CMP [cytosol] + H+ [cytosol] + PE-PS-LD pool [cytosol]
   Genes: SELENOI

143. (No2) (HMR_0648No2)
   5.1071e-06 prot_P35790 [extracellular] + pmet_HMR_0648 [cytosol] => ADP [cytosol] + ethanolamine-phosphate [cytosol] + H+ [cytosol]
   Genes: CHKA

144. (No3) (HMR_0648No3)
   pmet_HMR_0648 [cytosol] + 1.7361 prot_Q9HBU6 [extracellular] => ADP [cytosol] + ethanolamine-phosphate [cytosol] + H+ [cytosol]
   Genes: ETNK1

145. (No2) (HMR_0625No2)
   0.0046975 prot_Q9Y6K0 [extracellular] + pmet_HMR_0625 [cytosol] => CMP [cytosol] + PC-LD pool [cytosol]
   Genes: CEPT1

146. (No2) (HMR_0597No2)
   7.8468e-07 prot_Q96GM1 [extracellular] + pmet_HMR_0597 [cytosol] => 1,2-diacylglycerol-LD-PC pool [cytosol] + Pi [cytosol]
   Genes: PLPPR2

147. (No3) (HMR_0597No3)
   7.8468e-07 prot_Q14693 [extracellular] + pmet_HMR_0597 [cytosol] => 1,2-diacylglycerol-LD-PC pool [cytosol] + Pi [cytosol]
   Genes: LPIN1

148. (No4) (HMR_0597No4)
   7.8468e-07 prot_O43688 [extracellular] + pmet_HMR_0597 [cytosol] => 1,2-diacylglycerol-LD-PC pool [cytosol] + Pi [cytosol]
   Genes: PLPP2

149. (No5) (HMR_0597No5)
   7.8468e-07 prot_Q8NEB5 [extracellular] + pmet_HMR_0597 [cytosol] => 1,2-diacylglycerol-LD-PC pool [cytosol] + Pi [cytosol]
   Genes: PLPP5

150. (No6) (HMR_0597No6)
   7.8468e-07 prot_O14495 [extracellular] + pmet_HMR_0597 [cytosol] => 1,2-diacylglycerol-LD-PC pool [cytosol] + Pi [cytosol]
   Genes: PLPP3

151. (No2) (HMR_0589No2)
   1.4172e-07 prot_Q9NUQ2 [extracellular] + pmet_HMR_0589 [cytosol] => CoA [cytosol] + phosphatidate-LD-PC pool [cytosol]
   Genes: AGPAT5

152. (No3) (HMR_0589No3)
   1.4172e-07 prot_Q9NRZ7 [extracellular] + pmet_HMR_0589 [cytosol] => CoA [cytosol] + phosphatidate-LD-PC pool [cytosol]
   Genes: AGPAT3

153. (No4) (HMR_0589No4)
   1.4172e-07 prot_O15120 [extracellular] + pmet_HMR_0589 [cytosol] => CoA [cytosol] + phosphatidate-LD-PC pool [cytosol]
   Genes: AGPAT2

154. (No5) (HMR_0589No5)
   1.4172e-07 prot_Q6ZNC8 [extracellular] + pmet_HMR_0589 [cytosol] => CoA [cytosol] + phosphatidate-LD-PC pool [cytosol]
   Genes: MBOAT1